L-arginine biosynthesis I (via L-ornithine) in an organism or community that the file does not name
Subsystem of GCA_014131695.1 (dienerlab/2026_strain_course), a genome-scale metabolic model of an organism or community that the file does not name. It holds 9 reactions and 10 genes.

- H2O + 2 ATP + L-Glutamine + H2CO3 → Phosphate + 2 H+ + 2 ADP + L-Glutamate + Carbamoylphosphate in the cytosol. hydrogen-carbonate:L-glutamine amido-ligase (ADP-forming, carbamate-phosphorylating) (EC 6.3.5.5), encoded by (CP036346_1_2579 or CP036346_1_2581) and CP036346_1_2580.
- L-Glutamate + Acetyl-CoA → H+ + CoA + N-Acetyl-L-glutamate in the cytosol. Acetyl-CoA:L-glutamate N-acetyltransferase (EC 2.3.1.1), encoded by CP036346_1_2241 or CP036346_1_2247.
- ATP + N-Acetyl-L-glutamate ⇌ ADP + n-acetylglutamyl-phosphate in the cytosol. ATP:N-acetyl-L-glutamate 5-phosphotransferase (EC 2.7.2.8), encoded by CP036346_1_2240.
- Phosphate + NADP + 2-Acetamido-5-oxopentanoate ⇌ H+ + NADPH + n-acetylglutamyl-phosphate in the cytosol. N-acetyl-L-glutamate-5-semialdehyde:NADP+ 5-oxidoreductase (phosphrylating) (EC 1.2.1.38), encoded by CP036346_1_2242.
- 2-Oxoglutarate + N-Acetylornithine ⇌ L-Glutamate + 2-Acetamido-5-oxopentanoate in the cytosol. N2-Acetyl-L-ornithine:2-oxoglutarate aminotransferase (EC 2.6.1.11), encoded by CP036346_1_2087.
- Carbamoylphosphate + Ornithine → Phosphate + H+ + Citrulline in the cytosol. Carbamoyl-phosphate:L-ornithine carbamoyltransferase (EC 2.1.3.3), encoded by CP036346_1_2259.
- ATP + L-Aspartate + Citrulline → PPi + 2 H+ + AMP + L-Argininosuccinate in the cytosol. L-Citrulline:L-aspartate ligase (AMP-forming) (EC 6.3.4.5), encoded by CP036346_1_2246.
- L-Argininosuccinate ⇌ Fumarate + L-Arginine in the cytosol. 2-(Nomega-L-arginino)succinate arginine-lyase (fumarate-forming) (EC 4.3.2.1), encoded by CP036346_1_2247.
- NH3 + 2 ATP + H2CO3 → Phosphate + 2 H+ + 2 ADP + Carbamoylphosphate in the cytosol. rxn07456 (EC 6.3.5.5), encoded by (CP036346_1_2579 or CP036346_1_2581) and CP036346_1_2580.